Pathway: Microbial metabolism in diverse environments - Rugosibacter aromaticivorans (part 1 of 2)
KEGG pathway rbu01120
Organism: Rugosibacter aromaticivorans (Prokaryotes > Bacteria > Betaproteobacteria > Rugosibacter)
Derived from the reference map by orthology, which does not show that the pathway is active here.
Class: Pathway map

## Catechol meta-cleavage, catechol => acetyl-CoA / 4-methylcatechol => propanoyl-CoA (module M00569, complete in this genome)
1. Catechol <=> 2-Hydroxymuconate semialdehyde. Catechol + Oxygen <=> 2-Hydroxymuconate semialdehyde (R00816, EC 1.13.11.2). Catalysed by catechol 2,3-dioxygenase: PG1C_04305, PG1C_06350, PG1C_06360, PG1C_11320.
2. 2-Hydroxymuconate semialdehyde <=> 2-Hydroxymuconate. 2-Hydroxymuconate semialdehyde + NAD+ + H2O <=> 2-Hydroxymuconate + NADH + H+ (R02762, EC 1.2.1.85). Catalysed by aminomuconate-semialdehyde/2-hydroxymuconate-6-semialdehyde dehydrogenase: PG1C_09710.
3. 2-Hydroxymuconate <=> gamma-Oxalocrotonate (R03966, EC 5.3.2.6). Catalysed by 4-oxalocrotonate tautomerase: PG1C_14080.
4. gamma-Oxalocrotonate <=> 2-Hydroxy-2,4-pentadienoate. gamma-Oxalocrotonate <=> 2-Hydroxy-2,4-pentadienoate + CO2 (R02602, EC 4.1.1.77). Catalysed by 2-oxo-3-hexenedioate decarboxylase: PG1C_09715, PG1C_14085.
- Alternative to steps 2-4: 2-Hydroxymuconate semialdehyde <=> 2-Hydroxy-2,4-pentadienoate. 2-Hydroxy-2,4-pentadienoate + Formate <=> 2-Hydroxymuconate semialdehyde + H2O (R02604, EC 3.7.1.9). Catalysed by 2-hydroxymuconate-semialdehyde hydrolase: PG1C_08185, PG1C_11270.
5. 2-Hydroxy-2,4-pentadienoate <=> 4-Hydroxy-2-oxopentanoate. 2-Hydroxy-2,4-pentadienoate + H2O <=> 4-Hydroxy-2-oxopentanoate (R02601, EC 4.2.1.80). Catalysed by 2-oxopent-4-enoate/cis-2-oxohex-4-enoate hydratase: PG1C_14105.
6. 4-Hydroxy-2-oxopentanoate <=> Pyruvate + Acetaldehyde. Acetaldehyde + Pyruvate <=> 4-Hydroxy-2-oxopentanoate (R00750, EC 4.1.3.39). Catalysed by 4-hydroxy-2-oxovalerate/4-hydroxy-2-oxohexanoate aldolase: PG1C_14090.
7. Acetaldehyde <=> Acetyl-CoA. Acetaldehyde + CoA + NAD+ <=> Acetyl-CoA + NADH + H+ (R00228, EC 1.2.1.10). Catalysed by acetaldehyde/propanal dehydrogenase: PG1C_14095.
8. New starting compound: 4-Methylcatechol <=> 2-Hydroxy-5-methyl-cis,cis-muconic semialdehyde. 4-Methylcatechol + Oxygen <=> 2-Hydroxy-5-methyl-cis,cis-muconic semialdehyde (R05295, EC 1.13.11.2). Catalysed by catechol 2,3-dioxygenase: PG1C_04305, PG1C_06350, PG1C_06360, PG1C_11320.
9. 2-Hydroxy-5-methyl-cis,cis-muconic semialdehyde <=> 2-Hydroxy-5-methyl-cis,cis-muconate. 2-Hydroxy-5-methyl-cis,cis-muconic semialdehyde + NAD+ + H2O <=> 2-Hydroxy-5-methyl-cis,cis-muconate + NADH + H+ (R05353, EC 1.2.1.85). Catalysed by aminomuconate-semialdehyde/2-hydroxymuconate-6-semialdehyde dehydrogenase: PG1C_09710.
10. 2-Hydroxy-5-methyl-cis,cis-muconate <=> 2-Oxo-5-methyl-cis-muconate (R05389, EC 5.3.2.6). Catalysed by 4-oxalocrotonate tautomerase: PG1C_14080.
11. 2-Oxo-5-methyl-cis-muconate <=> 2-Hydroxy-cis-hex-2,4-dienoate. 2-Oxo-5-methyl-cis-muconate <=> 2-Hydroxy-cis-hex-2,4-dienoate + CO2 (R05374, EC 4.1.1.77). Catalysed by 2-oxo-3-hexenedioate decarboxylase: PG1C_09715, PG1C_14085.
- Alternative to steps 9-11: 2-Hydroxy-5-methyl-cis,cis-muconic semialdehyde <=> 2-Hydroxy-cis-hex-2,4-dienoate. 2-Hydroxy-5-methyl-cis,cis-muconic semialdehyde + H2O <=> Formate + 2-Hydroxy-cis-hex-2,4-dienoate (R05865, EC 3.7.1.9). Catalysed by 2-hydroxymuconate-semialdehyde hydrolase: PG1C_08185, PG1C_11270.
12. 2-Hydroxy-cis-hex-2,4-dienoate <=> 4-Hydroxy-2-oxohexanoic acid. 2-Hydroxy-cis-hex-2,4-dienoate + H2O <=> 4-Hydroxy-2-oxohexanoic acid (R05864, EC 4.2.1.132). Catalysed by 2-oxopent-4-enoate/cis-2-oxohex-4-enoate hydratase: PG1C_14105.
13. 4-Hydroxy-2-oxohexanoic acid <=> Pyruvate + Propanal. Propanal + Pyruvate <=> 4-Hydroxy-2-oxohexanoic acid (R05298, EC 4.1.3.43). Catalysed by 4-hydroxy-2-oxovalerate/4-hydroxy-2-oxohexanoate aldolase: PG1C_14090.
14. Propanal <=> Propanoyl-CoA. Propanal + NAD+ + CoA <=> Propanoyl-CoA + NADH + H+ (R09097, EC 1.2.1.87). Catalysed by acetaldehyde/propanal dehydrogenase: PG1C_14095.

## Pentose phosphate pathway (Pentose phosphate cycle) (module M00004, complete in this genome)
1. beta-D-Glucose 6-phosphate <=> D-Glucono-1,5-lactone 6-phosphate. beta-D-Glucose 6-phosphate + NADP+ <=> D-Glucono-1,5-lactone 6-phosphate + NADPH + H+ (R02736, EC 1.1.1.363, 1.1.1.49). Catalysed by glucose-6-phosphate 1-dehydrogenase: PG1C_13880. Alternatively: beta-D-Glucose 6-phosphate + NAD+ <=> D-Glucono-1,5-lactone 6-phosphate + NADH + H+ (R10907, EC 1.1.1.363). Catalysed by glucose-6-phosphate 1-dehydrogenase: PG1C_13880.
2. D-Glucono-1,5-lactone 6-phosphate <=> 6-Phospho-D-gluconate. D-Glucono-1,5-lactone 6-phosphate + H2O <=> 6-Phospho-D-gluconate (R02035, EC 3.1.1.31). Catalysed by 6-phosphogluconolactonase: PG1C_13855.
3. 6-Phospho-D-gluconate <=> D-Ribulose 5-phosphate. 6-Phospho-D-gluconate + NADP+ <=> D-Ribulose 5-phosphate + CO2 + NADPH + H+ (R01528, EC 1.1.1.44). Catalysed by 6-phosphogluconate dehydrogenase: PG1C_13850. Alternatively: 6-Phospho-D-gluconate + NAD+ <=> D-Ribulose 5-phosphate + CO2 + NADH + H+ (R10221, EC 1.1.1.343). Catalysed by 6-phosphogluconate dehydrogenase: PG1C_13850.
4. D-Ribulose 5-phosphate <=> D-Xylulose 5-phosphate (R01529, EC 5.1.3.1). Catalysed by ribulose-phosphate 3-epimerase: PG1C_10355.
5. From the product of step 3: D-Ribulose 5-phosphate <=> D-Ribose 5-phosphate. D-Ribose 5-phosphate <=> D-Ribulose 5-phosphate (R01056, EC 5.3.1.6). Catalysed by ribose 5-phosphate isomerase A: PG1C_12340.
6. D-Ribose 5-phosphate + D-Xylulose 5-phosphate <=> Sedoheptulose 7-phosphate + D-Glyceraldehyde 3-phosphate. Sedoheptulose 7-phosphate + D-Glyceraldehyde 3-phosphate <=> D-Ribose 5-phosphate + D-Xylulose 5-phosphate (R01641, EC 2.2.1.1). Catalysed by transketolase: PG1C_08950, PG1C_08955, PG1C_12290, PG1C_13860.
7. Sedoheptulose 7-phosphate + D-Glyceraldehyde 3-phosphate <=> D-Erythrose 4-phosphate + D-Fructose 6-phosphate (R08575, EC 2.2.1.2). Catalysed by transaldolase: PG1C_02040.
8. D-Erythrose 4-phosphate + D-Xylulose 5-phosphate <=> D-Fructose 6-phosphate + D-Glyceraldehyde 3-phosphate. D-Fructose 6-phosphate + D-Glyceraldehyde 3-phosphate <=> D-Erythrose 4-phosphate + D-Xylulose 5-phosphate (R01067, EC 2.2.1.1). Catalysed by transketolase: PG1C_08950, PG1C_08955, PG1C_12290, PG1C_13860.
9. D-Fructose 6-phosphate <=> alpha-D-Glucose 6-phosphate. alpha-D-Glucose 6-phosphate <=> D-Fructose 6-phosphate (R13199, EC 5.3.1.9). Catalysed by glucose-6-phosphate isomerase: pgi (PG1C_05940).
10. alpha-D-Glucose 6-phosphate <=> beta-D-Glucose 6-phosphate (R02739, EC 5.3.1.9). Catalysed by glucose-6-phosphate isomerase: pgi.

## Benzoate degradation, benzoate => catechol / methylbenzoate => methylcatechol (module M00551, complete in this genome)
1. Benzoate <=> (1R,6S)-1,6-Dihydroxycyclohexa-2,4-diene-1-carboxylate. Benzoate + NADH + H+ + Oxygen <=> (1R,6S)-1,6-Dihydroxycyclohexa-2,4-diene-1-carboxylate + NAD+ (R05621, EC 1.14.12.10). Catalysed by benzoate/toluate 1,2-dioxygenase subunit alpha: PG1C_04385, PG1C_05650, PG1C_11580; benzoate/toluate 1,2-dioxygenase subunit beta: PG1C_04390, PG1C_05655, PG1C_06450, PG1C_11585; benzoate/toluate 1,2-dioxygenase reductase component: PG1C_02970.
2. (1R,6S)-1,6-Dihydroxycyclohexa-2,4-diene-1-carboxylate <=> Catechol. (1R,6S)-1,6-Dihydroxycyclohexa-2,4-diene-1-carboxylate + NAD+ <=> Catechol + NADH + CO2 + H+ (R00813, EC 1.3.1.25). Catalysed by dihydroxycyclohexadiene carboxylate dehydrogenase: PG1C_04535.
3. New starting compound: Toluate <=> cis-1,2-Dihydroxy-4-methylcyclohexa-3,5-diene-1-carboxylate. Toluate + Oxygen + NADH + H+ <=> cis-1,2-Dihydroxy-4-methylcyclohexa-3,5-diene-1-carboxylate + NAD+ (R05290, EC 1.14.12.-). Catalysed by benzoate/toluate 1,2-dioxygenase subunit alpha: PG1C_04385, PG1C_05650, PG1C_11580; benzoate/toluate 1,2-dioxygenase subunit beta: PG1C_04390, PG1C_05655, PG1C_06450, PG1C_11585; benzoate/toluate 1,2-dioxygenase reductase component: PG1C_02970.
4. cis-1,2-Dihydroxy-4-methylcyclohexa-3,5-diene-1-carboxylate <=> 4-Methylcatechol. cis-1,2-Dihydroxy-4-methylcyclohexa-3,5-diene-1-carboxylate + NAD+ <=> 4-Methylcatechol + CO2 + NADH + H+ (R05292, EC 1.3.1.67). Catalysed by dihydroxycyclohexadiene carboxylate dehydrogenase: PG1C_04535.
5. New starting compound: o-Toluate <=> 1,2-Dihydroxy-6-methylcyclohexa-3,5-dienecarboxylate. o-Toluate + Oxygen + NADH + H+ <=> 1,2-Dihydroxy-6-methylcyclohexa-3,5-dienecarboxylate + NAD+ (R05428, EC 1.14.12.-). Catalysed by benzoate/toluate 1,2-dioxygenase subunit alpha: PG1C_04385, PG1C_05650, PG1C_11580; benzoate/toluate 1,2-dioxygenase subunit beta: PG1C_04390, PG1C_05655, PG1C_06450, PG1C_11585; benzoate/toluate 1,2-dioxygenase reductase component: PG1C_02970.
6. 1,2-Dihydroxy-6-methylcyclohexa-3,5-dienecarboxylate <=> 2,3-Dihydroxytoluene. 1,2-Dihydroxy-6-methylcyclohexa-3,5-dienecarboxylate + NAD+ <=> 2,3-Dihydroxytoluene + NADH + CO2 + H+ (R05314, EC 1.3.1.68). Catalysed by dihydroxycyclohexadiene carboxylate dehydrogenase: PG1C_04535.
7. New starting compound: m-Methylbenzoate <=> 1,6-Dihydroxy-5-methylcyclohexa-2,4-dienecarboxylate. m-Methylbenzoate + NADH + Oxygen + H+ <=> 1,6-Dihydroxy-5-methylcyclohexa-2,4-dienecarboxylate + NAD+ (R05665, EC 1.14.12.-). Catalysed by benzoate/toluate 1,2-dioxygenase subunit alpha: PG1C_04385, PG1C_05650, PG1C_11580; benzoate/toluate 1,2-dioxygenase subunit beta: PG1C_04390, PG1C_05655, PG1C_06450, PG1C_11585; benzoate/toluate 1,2-dioxygenase reductase component: PG1C_02970.
8. 1,6-Dihydroxy-5-methylcyclohexa-2,4-dienecarboxylate <=> 2,3-Dihydroxytoluene. 1,6-Dihydroxy-5-methylcyclohexa-2,4-dienecarboxylate + NAD+ <=> 2,3-Dihydroxytoluene + CO2 + NADH + H+ (R05309, EC 1.3.1.-). Catalysed by dihydroxycyclohexadiene carboxylate dehydrogenase: PG1C_04535.

## Carbazole degradation, carbazole => 2-oxopent-4-enoate + anthranilate (module M00544, complete in this genome)
1. Carbazole <=> 2'-Aminobiphenyl-2,3-diol. Carbazole + Oxygen + NADH + H+ <=> 2'-Aminobiphenyl-2,3-diol + NAD+ (R05414, EC 1.14.12.22). Catalysed by carbazole 1,9a-dioxygenase: PG1C_11575; carbazole 1,9a-dioxygenase ferredoxin component: PG1C_11605. Alternatively: Carbazole + NADPH + H+ + Oxygen <=> 2'-Aminobiphenyl-2,3-diol + NADP+ (R09512, EC 1.14.12.22). Catalysed by carbazole 1,9a-dioxygenase: PG1C_11575; carbazole 1,9a-dioxygenase ferredoxin component: PG1C_11605.
2. 2'-Aminobiphenyl-2,3-diol <=> 2-Hydroxy-6-oxo-(2'-aminophenyl)-hexa-2,4-dienoate. 2'-Aminobiphenyl-2,3-diol + Oxygen <=> 2-Hydroxy-6-oxo-(2'-aminophenyl)-hexa-2,4-dienoate (R05415, EC 1.13.11.-). Catalysed by 2'-aminobiphenyl-2,3-diol 1,2-dioxygenase, small subunit: PG1C_11595; 2'-aminobiphenyl-2,3-diol 1,2-dioxygenase, large subunit: PG1C_11600.
3. 2-Hydroxy-6-oxo-(2'-aminophenyl)-hexa-2,4-dienoate <=> 2-Hydroxy-2,4-pentadienoate + Anthranilate. 2-Hydroxy-6-oxo-(2'-aminophenyl)-hexa-2,4-dienoate + H2O <=> 2-Hydroxy-2,4-pentadienoate + Anthranilate (R05365, EC 3.7.1.13). Catalysed by 2-hydroxy-6-oxo-6-(2'-aminophenyl)hexa-2,4-dienoate hydrolase: PG1C_11590.

## Assimilatory nitrate reduction, nitrate => ammonia (module M00531, complete in this genome)
1. Nitrate <=> Nitrite. Nitrite + Acceptor + H2O <=> Nitrate + Reduced acceptor (R00798, EC 1.7.99.-). Catalysed by assimilatory nitrate reductase catalytic subunit: PG1C_12090.
2. Nitrite <=> Ammonia. Ammonia + 3 NAD+ + 2 H2O <=> Nitrite + 3 NADH + 3 H+ (R00787, EC 1.7.1.4). Catalysed by nitrite reductase [NAD(P)H] small subunit: PG1C_12095; nitrite reductase [NAD(P)H] large subunit: PG1C_12100. Alternatively: Ammonia + 3 NADP+ + 2 H2O <=> Nitrite + 3 NADPH + 3 H+ (R00789, EC 1.7.1.4). Catalysed by nitrite reductase [NAD(P)H] small subunit: PG1C_12095; nitrite reductase [NAD(P)H] large subunit: PG1C_12100.

## CAM (Crassulacean acid metabolism), dark (module M00168, complete in this genome)
1. Phosphoenolpyruvate + CO2 <=> Oxaloacetate. Orthophosphate + Oxaloacetate <=> H2O + Phosphoenolpyruvate + CO2 (R00345, EC 4.1.1.31). Catalysed by phosphoenolpyruvate carboxylase: PG1C_06125.
2. Oxaloacetate <=> (S)-Malate. (S)-Malate + NAD+ <=> Oxaloacetate + NADH + H+ (R00342, EC 1.1.1.37). Catalysed by malate dehydrogenase: PG1C_04135.

## Reductive citrate cycle (Arnon-Buchanan cycle) (module M00173, partly present)
1. Acetyl-CoA <=> Pyruvate. Reaction R01196 or R10866. No gene is listed for this step.
2. Pyruvate <=> Phosphoenolpyruvate. ATP + Pyruvate + H2O <=> AMP + Phosphoenolpyruvate + Orthophosphate (R00199, EC 2.7.9.2). Catalysed by pyruvate, water dikinase: PG1C_06670.
3. Phosphoenolpyruvate <=> Oxaloacetate. Reaction R00345 (PG1C_06125), as in step 1 of module M00168.
- Alternative to steps 2-3: Pyruvate <=> Oxaloacetate. ATP + Pyruvate + HCO3- <=> ADP + Orthophosphate + Oxaloacetate (R00344, EC 6.4.1.1). Catalysed by pyruvate carboxylase: PG1C_01085.
4. Oxaloacetate <=> (S)-Malate. Reaction R00342 (PG1C_04135), as in step 2 of module M00168.
5. (S)-Malate <=> Fumarate. (S)-Malate <=> Fumarate + H2O (R01082, EC 4.2.1.2). Catalysed by fumarate hydratase, class I: PG1C_06490; fumarate hydratase, class II: PG1C_11780.
6. Fumarate <=> Succinate. Quinone + Succinate <=> Hydroquinone + Fumarate (R02164, EC 1.3.5.1). Catalysed by succinate dehydrogenase flavoprotein subunit: PG1C_04155, PG1C_04320; succinate dehydrogenase iron-sulfur subunit: sdhB (PG1C_04160), sdhB (PG1C_09765); succinate dehydrogenase cytochrome b subunit: PG1C_04145, PG1C_09775; succinate dehydrogenase membrane anchor subunit: PG1C_04150, PG1C_09770.
7. Succinate <=> Succinyl-CoA. ATP + Succinate + CoA <=> ADP + Orthophosphate + Succinyl-CoA (R00405, EC 6.2.1.5). Catalysed by succinyl-CoA synthetase alpha subunit: PG1C_10060; succinyl-CoA synthetase beta subunit: sucC (PG1C_10065).
8. Succinyl-CoA <=> 2-Oxoglutarate. Reaction R01197. No gene is listed for this step.
9. 2-Oxoglutarate <=> Isocitrate. Isocitrate + NADP+ <=> 2-Oxoglutarate + CO2 + NADPH + H+ (R00267, EC 1.1.1.42). Catalysed by isocitrate dehydrogenase: PG1C_03900.
10. Isocitrate <=> cis-Aconitate. Isocitrate <=> cis-Aconitate + H2O (R01900, EC 4.2.1.3). Catalysed by aconitate hydratase 2 / 2-methylisocitrate dehydratase: PG1C_04125; aconitate hydratase A / 2-methylisocitrate dehydratase: acnA (PG1C_11775).
11. cis-Aconitate <=> Citrate. Citrate <=> cis-Aconitate + H2O (R01325, EC 4.2.1.3). Catalysed by aconitate hydratase 2 / 2-methylisocitrate dehydratase: PG1C_04125; aconitate hydratase A / 2-methylisocitrate dehydratase: acnA.
12. Citrate <=> (3S)-Citryl-CoA. Reaction R01322. No gene is listed for this step.
13. (3S)-Citryl-CoA <=> Oxaloacetate + Acetyl-CoA. Reaction R00354. No gene is listed for this step.

## Reductive pentose phosphate cycle (Calvin cycle) (module M00165, partly present)
1. CO2 + D-Ribulose 1,5-bisphosphate <=> 3-Phospho-D-glycerate. Reaction R00024. No gene is listed for this step.
2. 3-Phospho-D-glycerate <=> 3-Phospho-D-glyceroyl phosphate. ATP + 3-Phospho-D-glycerate <=> ADP + 3-Phospho-D-glyceroyl phosphate (R01512, EC 2.7.2.3). Catalysed by phosphoglycerate kinase: PG1C_12280.
3. 3-Phospho-D-glyceroyl phosphate <=> D-Glyceraldehyde 3-phosphate. D-Glyceraldehyde 3-phosphate + Orthophosphate + NAD+ <=> 3-Phospho-D-glyceroyl phosphate + NADH + H+ (R01061, EC 1.2.1.12). Catalysed by glyceraldehyde 3-phosphate dehydrogenase (phosphorylating): PG1C_12285.
4. D-Glyceraldehyde 3-phosphate <=> Glycerone phosphate (R01015, EC 5.3.1.1). Catalysed by triosephosphate isomerase (TIM): PG1C_08310.
5. D-Glyceraldehyde 3-phosphate + Glycerone phosphate <=> D-Fructose 1,6-bisphosphate. D-Fructose 1,6-bisphosphate <=> Glycerone phosphate + D-Glyceraldehyde 3-phosphate (R01068, EC 4.1.2.13). Catalysed by fructose-bisphosphate aldolase, class II: PG1C_12270; fructose-bisphosphate aldolase, class I: PG1C_05965.
6. D-Fructose 1,6-bisphosphate <=> D-Fructose 6-phosphate. Reaction R00762. No gene is listed for this step.
7. D-Fructose 6-phosphate + D-Glyceraldehyde 3-phosphate <=> D-Erythrose 4-phosphate + D-Xylulose 5-phosphate. Reaction R01067 (PG1C_08950, PG1C_08955, PG1C_12290, PG1C_13860), as in step 8 of module M00004.
8. D-Erythrose 4-phosphate + Glycerone phosphate <=> Sedoheptulose 1,7-bisphosphate. Sedoheptulose 1,7-bisphosphate <=> Glycerone phosphate + D-Erythrose 4-phosphate (R01829, EC 4.1.2.13). Catalysed by fructose-bisphosphate aldolase, class II: PG1C_12270; fructose-bisphosphate aldolase, class I: PG1C_05965.
9. From the product of step 7: D-Erythrose 4-phosphate + D-Fructose 6-phosphate <=> Sedoheptulose 7-phosphate + D-Glyceraldehyde 3-phosphate. Reaction R08575 (PG1C_02040), as in step 7 of module M00004.
10. From the product of step 8: Sedoheptulose 1,7-bisphosphate <=> Sedoheptulose 7-phosphate. Reaction R01845. No gene is listed for this step.
11. Sedoheptulose 7-phosphate + D-Glyceraldehyde 3-phosphate <=> D-Ribose 5-phosphate + D-Xylulose 5-phosphate. Reaction R01641 (PG1C_08950, PG1C_08955, PG1C_12290, PG1C_13860), as in step 6 of module M00004.
12. D-Ribose 5-phosphate <=> D-Ribulose 5-phosphate. Reaction R01056 (PG1C_12340), as in step 5 of module M00004.
13. From the product of step 11: D-Xylulose 5-phosphate <=> D-Ribulose 5-phosphate. Reaction R01529 (PG1C_10355), as in step 4 of module M00004.
14. D-Ribulose 5-phosphate <=> D-Ribulose 1,5-bisphosphate. Reaction R01523. No gene is listed for this step.

## Further reactions
- Acetyl-CoA <=> Malonyl-CoA. ATP + Acetyl-CoA + HCO3- <=> ADP + Orthophosphate + Malonyl-CoA (R00742, EC 6.4.1.2). Catalysed by acetyl-CoA carboxylase, biotin carboxylase subunit: PG1C_01550; acetyl-CoA carboxylase carboxyl transferase subunit alpha: PG1C_11985; acetyl-CoA carboxylase carboxyl transferase subunit beta: PG1C_05485; acetyl-CoA carboxylase biotin carboxyl carrier protein: PG1C_01555.
- 3-Hydroxypropionyl-CoA <=> Propenoyl-CoA. 3-Hydroxypropionyl-CoA <=> Propenoyl-CoA + H2O (R03045, EC 4.2.1.17). Catalysed by enoyl-CoA hydratase: PG1C_05830; 3-hydroxyacyl-CoA dehydrogenase / enoyl-CoA hydratase / 3-hydroxybutyryl-CoA epimerase: PG1C_02000.
- Propanoyl-CoA <=> (S)-Methylmalonyl-CoA. ATP + Propanoyl-CoA + HCO3- <=> ADP + Orthophosphate + (S)-Methylmalonyl-CoA (R01859, EC 6.4.1.3). Catalysed by propionyl-CoA carboxylase alpha subunit: PG1C_12980; propionyl-CoA carboxylase beta subunit: PG1C_12975.
- (R)-Methylmalonyl-CoA <=> Succinyl-CoA (R00833, EC 5.4.99.2). Catalysed by methylmalonyl-CoA mutase: PG1C_12965.
- 3-Methylfumaryl-CoA <=> (3S)-Citramalyl-CoA. 3-Methylfumaryl-CoA + H2O <=> (3S)-Citramalyl-CoA (R09282, EC 4.2.1.153). Catalysed by 3-methylfumaryl-CoA hydratase: PG1C_11190.
- Crotonoyl-CoA <=> (S)-3-Hydroxybutanoyl-CoA. (S)-3-Hydroxybutanoyl-CoA <=> Crotonoyl-CoA + H2O (R03026, EC 4.2.1.17). Catalysed by enoyl-CoA hydratase: PG1C_05830; 3-hydroxyacyl-CoA dehydrogenase / enoyl-CoA hydratase / 3-hydroxybutyryl-CoA epimerase: PG1C_02000.
- (S)-3-Hydroxybutanoyl-CoA <=> Acetoacetyl-CoA. (S)-3-Hydroxybutanoyl-CoA + NAD+ <=> Acetoacetyl-CoA + NADH + H+ (R01975, EC 1.1.1.35). Catalysed by 3-hydroxyacyl-CoA dehydrogenase / enoyl-CoA hydratase / 3-hydroxybutyryl-CoA epimerase: PG1C_02000.
- Acetoacetyl-CoA <=> Acetyl-CoA. 2 Acetyl-CoA <=> CoA + Acetoacetyl-CoA (R00238, EC 2.3.1.9). Catalysed by acetyl-CoA C-acetyltransferase: PG1C_01995, PG1C_10620, PG1C_11305.
- Acetoacetyl-CoA <=> (R)-3-Hydroxybutanoyl-CoA. (R)-3-Hydroxybutanoyl-CoA + NADP+ <=> Acetoacetyl-CoA + NADPH + H+ (R01977, EC 1.1.1.36). Catalysed by acetoacetyl-CoA reductase: PG1C_09630, PG1C_09635.
- (R)-3-Hydroxybutanoyl-CoA <=> Crotonoyl-CoA. (R)-3-Hydroxybutanoyl-CoA <=> Crotonoyl-CoA + H2O (R03027, EC 4.2.1.55). Catalysed by 3-hydroxybutyryl-CoA dehydratase: PG1C_06265.
- Oxaloacetate + Acetyl-CoA <=> Citrate. Citrate + CoA <=> Acetyl-CoA + H2O + Oxaloacetate (R00351, EC 2.3.3.1). Catalysed by citrate synthase: gltA (PG1C_04170), PG1C_11205.
- Isocitrate <=> Oxalosuccinate. Isocitrate + NADP+ <=> Oxalosuccinate + NADPH + H+ (R01899, EC 1.1.1.42). Catalysed by isocitrate dehydrogenase: PG1C_03900.
- Oxalosuccinate <=> 2-Oxoglutarate. Oxalosuccinate <=> 2-Oxoglutarate + CO2 (R00268, EC 1.1.1.42). Catalysed by isocitrate dehydrogenase: PG1C_03900.
- 2-Oxoglutarate <=> L-Glutamate. L-Glutamate + NADP+ + H2O <=> 2-Oxoglutarate + Ammonia + NADPH + H+ (R00248, EC 1.4.1.13). Catalysed by glutamate synthase (NADPH) large chain: PG1C_12755; glutamate synthase (NADPH) small chain: gltD (PG1C_12750).
- 5-Aminopentanoate <=> 5-Oxopentanoate. 5-Aminopentanoate + 2-Oxoglutarate <=> 5-Oxopentanoate + L-Glutamate (R02274, EC 2.6.1.48). Catalysed by 4-aminobutyrate aminotransferase / (S)-3-amino-2-methylpropionate transaminase / 5-aminovalerate transaminase: PG1C_03485.
- 5-Oxopentanoate <=> Glutarate. 5-Oxopentanoate + NAD+ + H2O <=> Glutarate + NADH + H+ (R02401, EC 1.2.1.20). Catalysed by succinate-semialdehyde dehydrogenase / glutarate-semialdehyde dehydrogenase: PG1C_03610.
- Glutaryl-CoA <=> Crotonoyl-CoA. Glutaryl-CoA + Electron-transferring flavoprotein <=> Crotonoyl-CoA + Reduced electron-transferring flavoprotein + CO2 (R02488, EC 1.3.8.6). Catalysed by glutaryl-CoA dehydrogenase: PG1C_01990.
- Glycine <=> L-Serine. 5,10-Methylenetetrahydrofolate + Glycine + H2O <=> Tetrahydrofolate + L-Serine (R00945, EC 2.1.2.1). Catalysed by glycine hydroxymethyltransferase: glyA (PG1C_01860).
- Hydroxypyruvate <=> D-Glycerate. D-Glycerate + NAD+ <=> Hydroxypyruvate + NADH + H+ (R01388, EC 1.1.1.81). Catalysed by glyoxylate/hydroxypyruvate/2-ketogluconate reductase: PG1C_13185.
- 2-Phospho-D-glycerate <=> Phosphoenolpyruvate. 2-Phospho-D-glycerate <=> Phosphoenolpyruvate + H2O (R00658, EC 4.2.1.11). Catalysed by enolase 1/2/3: eno (PG1C_07445).
- cis-3-(3-Carboxyethenyl)-3,5-cyclohexadiene-1,2-diol <=> trans-2,3-Dihydroxycinnamate. cis-3-(3-Carboxyethenyl)-3,5-cyclohexadiene-1,2-diol + NAD+ <=> trans-2,3-Dihydroxycinnamate + NADH + H+ (R06785, EC 1.3.1.87). Catalysed by 2,3-dihydroxy-2,3-dihydrophenylpropionate dehydrogenase: PG1C_04295.
- 2-Hydroxy-6-ketononatrienedioate <=> 2-Hydroxy-2,4-pentadienoate. 2-Hydroxy-6-ketononatrienedioate + H2O <=> 2-Hydroxy-2,4-pentadienoate + Fumarate (R06789, EC 3.7.1.14). Catalysed by 2-hydroxy-6-oxonona-2,4-dienedioate hydrolase: PG1C_04475.
- 2-(1,2-Epoxy-1,2-dihydrophenyl)acetyl-CoA <=> 2-Oxepin-2(3H)-ylideneacetyl-CoA (R09837, EC 5.3.3.18). Catalysed by 2-(1,2-epoxy-1,2-dihydrophenyl)acetyl-CoA isomerase: PG1C_11220, PG1C_11335.
- 3-Oxo-5,6-dehydrosuberyl-CoA <=> 5-Carboxy-2-pentenoyl-CoA. 3-Oxo-5,6-dehydrosuberyl-CoA + CoA <=> 5-Carboxy-2-pentenoyl-CoA + Acetyl-CoA (R09839, EC 2.3.1.223). Catalysed by 2-(1,2-epoxy-1,2-dihydrophenyl)acetyl-CoA isomerase: PG1C_11220, PG1C_11335.
- 5-Carboxy-2-pentenoyl-CoA <=> (3S)-3-Hydroxyadipyl-CoA. 5-Carboxy-2-pentenoyl-CoA + H2O <=> (3S)-3-Hydroxyadipyl-CoA (R06942, EC 4.2.1.17). Catalysed by enoyl-CoA hydratase: PG1C_05830; 3-hydroxyacyl-CoA dehydrogenase / enoyl-CoA hydratase / 3-hydroxybutyryl-CoA epimerase: PG1C_02000.
- (3S)-3-Hydroxyadipyl-CoA <=> 3-Oxoadipyl-CoA. (3S)-3-Hydroxyadipyl-CoA + NAD+ <=> 3-Oxoadipyl-CoA + NADH + H+ (R06941, EC 1.1.1.157, 1.1.1.35). Catalysed by 3-hydroxybutyryl-CoA dehydrogenase: PG1C_12665; 3-hydroxyacyl-CoA dehydrogenase / enoyl-CoA hydratase / 3-hydroxybutyryl-CoA epimerase: PG1C_02000.
- Biphenyl-2,3-diol <=> 2-Hydroxy-6-oxo-6-phenylhexa-2,4-dienoate. Biphenyl-2,3-diol + Oxygen <=> 2-Hydroxy-6-oxo-6-phenylhexa-2,4-dienoate (R03462, EC 1.13.11.39). Catalysed by biphenyl-2,3-diol 1,2-dioxygenase: PG1C_07515.
- 2,3-Dihydroxy-4'-chlorobiphenyl <=> 2-Hydroxy-6-oxo-6-(4'-chlorophenyl)-hexa-2,4-dienoate. 2,3-Dihydroxy-4'-chlorobiphenyl + Oxygen <=> 2-Hydroxy-6-oxo-6-(4'-chlorophenyl)-hexa-2,4-dienoate (R05245, EC 1.13.11.39). Catalysed by biphenyl-2,3-diol 1,2-dioxygenase: PG1C_07515.
- Acetate <=> Acetyl phosphate. ATP + Acetate <=> ADP + Acetyl phosphate (R00315, EC 2.7.2.1). Catalysed by acetate kinase: PG1C_02045.
- Acetate <=> Acetyl-CoA. ATP + Acetate + CoA <=> AMP + Diphosphate + Acetyl-CoA (R00235, EC 6.2.1.1). Catalysed by acetyl-CoA synthetase: PG1C_06520.
- 10-Formyltetrahydrofolate <=> 5,10-Methenyltetrahydrofolate. 5,10-Methenyltetrahydrofolate + H2O <=> 10-Formyltetrahydrofolate + H+ (R01655, EC 3.5.4.9). Catalysed by methylenetetrahydrofolate dehydrogenase (NADP+) / methenyltetrahydrofolate cyclohydrolase: PG1C_06160.
- 5,10-Methenyltetrahydrofolate <=> 5,10-Methylenetetrahydrofolate. 5,10-Methylenetetrahydrofolate + NADP+ <=> 5,10-Methenyltetrahydrofolate + NADPH (R01220, EC 1.5.1.5). Catalysed by methylenetetrahydrofolate dehydrogenase (NADP+) / methenyltetrahydrofolate cyclohydrolase: PG1C_06160.
- 5,10-Methylenetetrahydrofolate <=> 5-Methyltetrahydrofolate. 5-Methyltetrahydrofolate + NAD+ <=> 5,10-Methylenetetrahydrofolate + NADH + H+ (R07168, EC 1.5.1.54). Catalysed by methylenetetrahydrofolate reductase (NADH): PG1C_02350.
- Naphthalene <=> cis-1,2-Dihydronaphthalene-1,2-diol. Naphthalene + Oxygen + NADH + H+ <=> cis-1,2-Dihydronaphthalene-1,2-diol + NAD+ (R02968, EC 1.14.12.12). Catalysed by naphthalene 1,2-dioxygenase subunit alpha: PG1C_04275, PG1C_06465.
- 2-Hydroxychromene-2-carboxylate <=> trans-o-Hydroxybenzylidenepyruvate. trans-o-Hydroxybenzylidenepyruvate <=> 2-Hydroxychromene-2-carboxylate (R05137, EC 5.99.1.4). Catalysed by 2-hydroxychromene-2-carboxylate isomerase: PG1C_04270.
- trans-o-Hydroxybenzylidenepyruvate <=> Salicylaldehyde. Salicylaldehyde + Pyruvate <=> trans-o-Hydroxybenzylidenepyruvate + H2O (R05136, EC 4.1.2.45). Catalysed by trans-o-hydroxybenzylidenepyruvate hydratase-aldolase: PG1C_04265, PG1C_08125.
- (2R)-3-Sulfolactate <=> 3-Sulfopyruvate. (2R)-3-Sulfolactate + NAD+ <=> 3-Sulfopyruvate + NADH + H+ (R07136, EC 1.1.1.37). Catalysed by malate dehydrogenase: PG1C_04135.
- L-Aspartate <=> 4-Phospho-L-aspartate. ATP + L-Aspartate <=> ADP + 4-Phospho-L-aspartate (R00480, EC 2.7.2.4). Catalysed by aspartate kinase: PG1C_07375.
- 4-Phospho-L-aspartate <=> L-Aspartate 4-semialdehyde. L-Aspartate 4-semialdehyde + Orthophosphate + NADP+ <=> 4-Phospho-L-aspartate + NADPH + H+ (R02291, EC 1.2.1.11). Catalysed by aspartate-semialdehyde dehydrogenase: PG1C_05450.
- 2-Hydroxycyclohexane-1-carbonyl-CoA <=> 2-Oxocyclohexane-1-carbonyl-CoA. 2-Hydroxycyclohexane-1-carbonyl-CoA + NAD+ <=> 2-Oxocyclohexane-1-carbonyl-CoA + NADH + H+ (R05582, EC 1.1.1.-). Catalysed by 2-hydroxycyclohexanecarboxyl-CoA dehydrogenase: PG1C_01020.
- 2-Oxocyclohexane-1-carbonyl-CoA <=> Pimeloyl-CoA. 2-Oxocyclohexane-1-carbonyl-CoA + H2O <=> Pimeloyl-CoA (R05592, EC 3.1.2.-). Catalysed by 2-ketocyclohexanecarboxyl-CoA hydrolase: PG1C_02165.
- D-Fructose 6-phosphate <=> D-Fructose 1,6-bisphosphate. ATP + D-Fructose 6-phosphate <=> ADP + D-Fructose 1,6-bisphosphate (R00756, EC 2.7.1.11). Catalysed by ATP-dependent phosphofructokinase / diphosphate-dependent phosphofructokinase: PG1C_08430.
- (S)-Malate <=> Pyruvate + CO2. (S)-Malate + NADP+ <=> Pyruvate + CO2 + NADPH + H+ (R00216, EC 1.1.1.40). Catalysed by malate dehydrogenase (oxaloacetate-decarboxylating)(NADP+): PG1C_02440.
- Sulfate <=> Adenylyl sulfate. ATP + Sulfate <=> Diphosphate + Adenylyl sulfate (R00529, EC 2.7.7.4). Catalysed by sulfate adenylyltransferase subunit 1: PG1C_12425; sulfate adenylyltransferase subunit 2: PG1C_12420.
- Sulfite <=> Hydrogen sulfide. Hydrogen sulfide + 3 NADP+ + 3 H2O <=> Sulfite + 3 NADPH + 3 H+ (R00858, EC 1.8.1.2). Catalysed by sulfite reductase (NADPH) hemoprotein beta-component: PG1C_12405.
- 3-(Methylthio)propanoyl-CoA <=> 3-(Methylthio)acryloyl-CoA. 3-(Methylthio)propanoyl-CoA + Acceptor <=> 3-(Methylthio)acryloyl-CoA + Reduced acceptor (R11130, EC 1.3.99.41). Catalysed by 3-(methylsulfanyl)propanoyl-CoA dehydrogenase: PG1C_03175.
- Toluene <=> Benzyl alcohol. Benzyl alcohol + 2 Oxidized ferredoxin + H2O <=> Toluene + Oxygen + 2 Reduced ferredoxin + 2 H+ (R02550, EC 1.14.13.-). Catalysed by toluene monooxygenase system protein A: PG1C_06390, PG1C_06880; toluene monooxygenase system protein B: PG1C_06395, PG1C_06875; toluene monooxygenase system ferredoxin subunit: PG1C_06400, PG1C_06870; toluene monooxygenase system protein D: PG1C_06405, PG1C_06865; toluene monooxygenase system protein E: PG1C_06410, PG1C_06860; toluene monooxygenase electron transfer component: PG1C_04260.
- Benzene <=> Phenol. Benzene + Oxygen + NADH + H+ <=> Phenol + NAD+ + H2O (R10042, EC 1.14.13.244). Catalysed by phenol/toluene 2-monooxygenase (NADH) P3/A3: PG1C_06895; phenol/toluene 2-monooxygenase (NADH) P1/A1: PG1C_06905; phenol/toluene 2-monooxygenase (NADH) P2/A2: PG1C_06900; phenol/toluene 2-monooxygenase (NADH) P4/A4: PG1C_06890; phenol/toluene 2-monooxygenase (NADH) P5/A5: PG1C_06885.
- Phenol <=> Catechol. Phenol + Oxygen + NADH + H+ <=> Catechol + NAD+ + H2O (R10043, EC 1.14.13.244). Catalysed by phenol/toluene 2-monooxygenase (NADH) P3/A3: PG1C_06895; phenol/toluene 2-monooxygenase (NADH) P1/A1: PG1C_06905; phenol/toluene 2-monooxygenase (NADH) P2/A2: PG1C_06900; phenol/toluene 2-monooxygenase (NADH) P4/A4: PG1C_06890; phenol/toluene 2-monooxygenase (NADH) P5/A5: PG1C_06885.
- Anthranilate <=> Catechol. Anthranilate + Oxygen + NADH + H+ <=> Catechol + Ammonia + CO2 + NAD+ (R00823, EC 1.14.12.1). Catalysed by anthranilate 1,2-dioxygenase large subunit: PG1C_04550, PG1C_04565, PG1C_06425, PG1C_06440, PG1C_11565; anthranilate 1,2-dioxygenase small subunit: PG1C_04560, PG1C_06435, PG1C_11570.
- Anthranilate <=> Catechol. Anthranilate + Oxygen + NADPH + H+ <=> Catechol + Ammonia + CO2 + NADP+ (R00825, EC 1.14.12.1). Catalysed by anthranilate 1,2-dioxygenase large subunit: PG1C_04550, PG1C_04565, PG1C_06425, PG1C_06440, PG1C_11565; anthranilate 1,2-dioxygenase small subunit: PG1C_04560, PG1C_06435, PG1C_11570.
- (Z)-But-2-ene-1,2,3-tricarboxylate <=> (2S,3R)-3-Hydroxybutane-1,2,3-tricarboxylate. (2S,3R)-3-Hydroxybutane-1,2,3-tricarboxylate <=> (Z)-But-2-ene-1,2,3-tricarboxylate + H2O (R04425, EC 4.2.1.99). Catalysed by aconitate hydratase 2 / 2-methylisocitrate dehydratase: PG1C_04125; aconitate hydratase A / 2-methylisocitrate dehydratase: acnA.
- Nitric oxide <=> Nitrous oxide. 2 Nitric oxide + 2 Ferrocytochrome c + 2 H+ <=> Nitrous oxide + 2 Ferricytochrome c + H2O (R00294, EC 1.7.2.5). Catalysed by nitric oxide reductase subunit B: PG1C_09745.
- Acetaldehyde <=> Acetate. Acetaldehyde + NAD+ + H2O <=> Acetate + NADH + H+ (R00710, EC 1.2.1.3). Catalysed by aldehyde dehydrogenase (NAD+): PG1C_11295.
- Glycolate <=> Glyoxylate. Glycolate + NADP+ <=> Glyoxylate + NADPH + H+ (R00465, EC 1.1.1.79). Catalysed by glyoxylate/hydroxypyruvate/2-ketogluconate reductase: PG1C_13185.
- Succinate + 2-Hydroxy-2,4-pentadienoate <=> 2-Hydroxy-6-oxonona-2,4-diene-1,9-dioate. 2-Hydroxy-2,4-pentadienoate + Succinate <=> 2-Hydroxy-6-oxonona-2,4-diene-1,9-dioate + H2O (R02603, EC 3.7.1.14). Catalysed by 2-hydroxy-6-oxonona-2,4-dienedioate hydrolase: PG1C_04475.
- (S)-Malate <=> Glyoxylate. (S)-Malate + CoA <=> Acetyl-CoA + H2O + Glyoxylate (R00472, EC 2.3.3.9). Catalysed by malate synthase: PG1C_03875.
- Pyruvate <=> Phosphoenolpyruvate. ATP + Pyruvate <=> ADP + Phosphoenolpyruvate (R00200, EC 2.7.1.40). Catalysed by pyruvate kinase: PG1C_12275.
- Pyruvate <=> Acetyl-CoA. Pyruvate + CoA + NAD+ <=> Acetyl-CoA + CO2 + NADH + H+ (R00209, EC 1.2.1.104). Catalysed by pyruvate dehydrogenase E1 component subunit alpha: PG1C_10415; pyruvate dehydrogenase E1 component subunit beta: PG1C_10410; pyruvate dehydrogenase E1 component: aceE (PG1C_12325); dihydrolipoyl dehydrogenase: PG1C_04185, PG1C_11450, PG1C_12335; pyruvate dehydrogenase E2 component (dihydrolipoyllysine-residue acetyltransferase): PG1C_10405, PG1C_12330.
- Succinate semialdehyde <=> Succinate. Succinate semialdehyde + NAD+ + H2O <=> Succinate + NADH + H+ (R00713, EC 1.2.1.16). Catalysed by succinate-semialdehyde dehydrogenase / glutarate-semialdehyde dehydrogenase: PG1C_03610.
- Succinate semialdehyde <=> Succinate. Succinate semialdehyde + NADP+ + H2O <=> Succinate + NADPH + H+ (R00714, EC 1.2.1.16, 1.2.1.79). Catalysed by succinate-semialdehyde dehydrogenase / glutarate-semialdehyde dehydrogenase: PG1C_03610.
- (S)-3-Hydroxybutanoyl-CoA <=> Acetoacetyl-CoA. (S)-3-Hydroxybutanoyl-CoA + NADP+ <=> Acetoacetyl-CoA + NADPH + H+ (R01976, EC 1.1.1.157). Catalysed by 3-hydroxybutyryl-CoA dehydrogenase: PG1C_12665.
- Oxaloacetate <=> Phosphoenolpyruvate. GTP + Oxaloacetate <=> GDP + Phosphoenolpyruvate + CO2 (R00431, EC 4.1.1.32). Catalysed by phosphoenolpyruvate carboxykinase (GTP): PG1C_06110.
- Oxaloacetate <=> Phosphoenolpyruvate. ITP + Oxaloacetate <=> IDP + Phosphoenolpyruvate + CO2 (R00726, EC 4.1.1.32). Catalysed by phosphoenolpyruvate carboxykinase (GTP): PG1C_06110.
- L-Glutamate <=> L-Glutamine. 2 L-Glutamate + NADP+ <=> L-Glutamine + 2-Oxoglutarate + NADPH + H+ (R00114, EC 1.4.1.13). Catalysed by glutamate synthase (NADPH) large chain: PG1C_12755; glutamate synthase (NADPH) small chain: gltD.
- 2-Oxoglutarate <=> Succinyl-CoA. 2-Oxoglutarate + CoA + NAD+ <=> Succinyl-CoA + CO2 + NADH + H+ (R08549, EC 1.2.1.105). Catalysed by 2-oxoglutarate dehydrogenase E1 component: sucA (PG1C_04175); dihydrolipoyl dehydrogenase: PG1C_04185, PG1C_11450, PG1C_12335; 2-oxoglutarate dehydrogenase E2 component (dihydrolipoamide succinyltransferase): PG1C_04180.
- 4-Aminobutanoate <=> Succinate semialdehyde. 4-Aminobutanoate + 2-Oxoglutarate <=> Succinate semialdehyde + L-Glutamate (R01648, EC 2.6.1.19). Catalysed by 4-aminobutyrate aminotransferase / (S)-3-amino-2-methylpropionate transaminase / 5-aminovalerate transaminase: PG1C_03485.
- L-Glutamate <=> L-Glutamyl-tRNA(Glu). tRNA(Glu) + L-Glutamate + ATP <=> L-Glutamyl-tRNA(Glu) + Diphosphate + AMP (R05578, EC 6.1.1.17). Catalysed by glutamyl-tRNA synthetase: PG1C_07395.
